bin_101 (hariszaf/microbetag): Glycerophospholipid metabolism
Organism: an organism or community that the file does not name
80 reactions and 7 genes.
The model file names no subsystems; reactions are grouped by the subsystem or pathway that their identifiers have in BiGG, VMH, KEGG or MetaCyc, so a group may be only a fragment of its pathway.

1. 2-acyl-glycerophospho-glycerol acyltransferase (n-C14:0) (2AGPGAT140)
   2-Acyl-sn-glycero-3-phosphoglycerol (n-C14:0) + ATP + Tetradecanoate (n-C14:0) → AMP + Phosphatidylglycerol (ditetradecanoyl, n-C14:0) + Diphosphate  (cytosol)

2. 2-acyl-glycerophospho-glycerol acyltransferase (n-C16:0) (2AGPGAT160)
   2-Acyl-sn-glycero-3-phosphoglycerol (n-C16:0) + ATP + Hexadecanoate (n-C16:0) → AMP + Phosphatidylglycerol (dihexadecanoyl, n-C16:0) + Diphosphate  (cytosol)

3. 2-acyl-glycerophospho-glycerol acyltransferase (n-C18:0) (2AGPGAT180)
   2-Acyl-sn-glycero-3-phosphoglycerol (n-C18:0) + ATP + Octadecanoate (n-C18:0) → AMP + Phosphatidylglycerol (dioctadecanoyl, n-C18:0) + Diphosphate  (cytosol)

4. 2-acyl-glycerophospho-glycerol acyltransferase (n-C18:1) (2AGPGAT181)
   2-Acyl-sn-glycero-3-phosphoglycerol (n-C18:1) + ATP + Octadecenoate (n-C18:1) → AMP + Phosphatidylglycerol (dioctadec-11-enoyl, n-C18:1) + Diphosphate  (cytosol)

5. Acyl-(acyl carrier protein):phosphate acyltransferase (C12:0) (ACPPAT120)
   Dodecanoyl-ACP (n-C12:0ACP) + H+ + Phosphate → Acyl carrier protein + Dodecanoly-phosphate (n-C12:0)  (cytosol)
   Genes: bin_101_peg_1351

6. Acylphosphatase (C12:0) (APH120)
   Dodecanoly-phosphate (n-C12:0) + H2O → Dodecanoate (n-C12:0) + 2 H+ + Phosphate  (cytosol)

7. 2-acyl-glycerophospho-ethanolamine acyltransferase (n-C12:0) (2AGPEAT120)
   2-Acyl-sn-glycero-3-phosphoethanolamine (n-C12:0) + ATP + Dodecanoate (n-C12:0) → AMP + Phosphatidylethanolamine (didodecanoyl, n-C12:0) + Diphosphate  (cytosol)

8. 2-acyl-glycerophospho-glycerol acyltransferase (n-C12:0) (2AGPGAT120)
   2-Acyl-sn-glycero-3-phosphoglycerol (n-C12:0) + ATP + Dodecanoate (n-C12:0) → AMP + Phosphatidylglycerol (didodecanoyl, n-C12:0) + Diphosphate  (cytosol)

9. Acyl-(acyl carrier protein):phosphate acyltransferase (C14:1) (ACPPAT141)
   H+ + Phosphate + Cis-tetradec-7-enoyl-[acyl-carrier protein] (n-C14:1) → Acyl carrier protein + Tetradecanoyl-phosphate (n-C14:1)  (cytosol)
   Genes: bin_101_peg_1351

10. Acylphosphatase (C14:1) (APH141)
   H2O + Tetradecanoyl-phosphate (n-C14:1) → 2 H+ + Phosphate + Tetradecenoate (n-C14:1)  (cytosol)

11. 2-acyl-glycerophospho-ethanolamine acyltransferase (n-C14:1) (2AGPEAT141)
   2-Acyl-sn-glycero-3-phosphoethanolamine (n-C14:1) + ATP + Tetradecenoate (n-C14:1) → AMP + Phosphatidylethanolamine (ditetradec-7-enoyl, n-C14:1) + Diphosphate  (cytosol)

12. 2-acyl-glycerophospho-glycerol acyltransferase (n-C14:1) (2AGPGAT141)
   2-Acyl-sn-glycero-3-phosphoglycerol (n-C14:1) + ATP + Tetradecenoate (n-C14:1) → AMP + Phosphatidylglycerol (ditetradec-7-enoyl, n-C14:1) + Diphosphate  (cytosol)

13. Acyl-(acyl carrier protein):phosphate acyltransferase (C16:1) (ACPPAT161)
   H+ + Cis-hexadec-9-enoyl-[acyl-carrier protein] (n-C16:1) + Phosphate → Acyl carrier protein + Hexadecanoyl-phosphate (n-C16:1)  (cytosol)
   Genes: bin_101_peg_1351

14. Acylphosphatase (C16:1) (APH161)
   H2O + Hexadecanoyl-phosphate (n-C16:1) → 2 H+ + Hexadecenoate (n-C16:1) + Phosphate  (cytosol)

15. 2-acyl-glycerophospho-ethanolamine acyltransferase (n-C16:1) (2AGPEAT161)
   2-Acyl-sn-glycero-3-phosphoethanolamine (n-C16:1) + ATP + Hexadecenoate (n-C16:1) → AMP + Phosphatidylethanolamine (dihexadec-9enoyl, n-C16:1) + Diphosphate  (cytosol)

16. 2-acyl-glycerophospho-glycerol acyltransferase (n-C16:1) (2AGPGAT161)
   2-Acyl-sn-glycero-3-phosphoglycerol (n-C16:1) + ATP + Hexadecenoate (n-C16:1) → AMP + Phosphatidylglycerol (dihexadec-9-enoyl, n-C16:1) + Diphosphate  (cytosol)

17. Aldose reductase (acetol) (ALR4x)
   Acetol cytosol + H+ + NADH → (R)-Propane-1,2-diol + NAD+  (cytosol)
   Genes: bin_101_peg_1694

18. Diacylglycerol kinase (n-C12:0) (DAGK120)
   1,2-Diacyl-sn-glycerol (didodecanoyl, n-C12:0) + ATP → ADP + H+ + 1,2-didodecanoyl-sn-glycerol 3-phosphate  (cytosol)

19. CDP-diacylglycerol synthetase (n-C12:0) (DASYN120), EC 2.7.7.41
   CTP + H+ + 1,2-didodecanoyl-sn-glycerol 3-phosphate → CDP-1,2-didodecanoylglycerol + Diphosphate  (cytosol)
   Genes: bin_101_peg_1077 or bin_101_peg_1433

20. Phosphatidylglycerol synthase (n-C12:0) (PGSA120), EC 2.7.8.5
   CDP-1,2-didodecanoylglycerol + Glycerol 3-phosphate → CMP + H+ + Phosphatidylglycerophosphate (didodecanoyl, n-C12:0)  (cytosol)
   Genes: bin_101_peg_783

21. Diacylglycerol kinase (n-C14:0) (DAGK140)
   1,2-Diacyl-sn-glycerol (ditetradecanoyl, n-C14:0) + ATP → ADP + H+ + 1,2-ditetradecanoyl-sn-glycerol 3-phosphate  (cytosol)

22. CDP-diacylglycerol synthetase (n-C14:0) (DASYN140), EC 2.7.7.41
   CTP + H+ + 1,2-ditetradecanoyl-sn-glycerol 3-phosphate → CDP-1,2-ditetradecanoylglycerol + Diphosphate  (cytosol)
   Genes: bin_101_peg_1077 or bin_101_peg_1433

23. Phosphatidylglycerol synthase (n-C14:0) (PGSA140)
   CDP-1,2-ditetradecanoylglycerol + Glycerol 3-phosphate → CMP + H+ + Phosphatidylglycerophosphate (ditetradecanoyl, n-C14:0)  (cytosol)
   Genes: bin_101_peg_783

24. Diacylglycerol kinase (n-C14:1) (DAGK141)
   1,2-Diacyl-sn-glycerol (ditetradec-7-enoyl, n-C14:1) + ATP → ADP + H+ + 1,2-ditetradec-7-enoyl-sn-glycerol 3-phosphate  (cytosol)

25. CDP-diacylglycerol synthetase (n-C14:1) (DASYN141), EC 2.7.7.41
   CTP + H+ + 1,2-ditetradec-7-enoyl-sn-glycerol 3-phosphate → CDP-1,2-ditetradec-7-enoylglycerol + Diphosphate  (cytosol)
   Genes: bin_101_peg_1433

26. Phosphatidylglycerol synthase (n-C14:1) (PGSA141)
   CDP-1,2-ditetradec-7-enoylglycerol + Glycerol 3-phosphate → CMP + H+ + Phosphatidylglycerophosphate (ditetradec-7-enoyl, n-C14:1)  (cytosol)

27. Diacylglycerol kinase (n-C16:0) (DAGK160), EC 2.7.1.107
   1,2-Diacyl-sn-glycerol (dihexadecanoyl, n-C16:0) + ATP → ADP + H+ + 1,2-dihexadecanoyl-sn-glycerol 3-phosphate  (cytosol)

28. CDP-diacylglycerol synthetase (n-C16:0) (DASYN160), EC 2.7.7.41
   CTP + H+ + 1,2-dihexadecanoyl-sn-glycerol 3-phosphate → CDP-1,2-dihexadecanoylglycerol + Diphosphate  (cytosol)
   Genes: bin_101_peg_1077 or bin_101_peg_1433

29. Phosphatidylglycerol synthase (n-C16:0) (PGSA160), EC 2.7.8.5
   CDP-1,2-dihexadecanoylglycerol + Glycerol 3-phosphate → CMP + H+ + Phosphatidylglycerophosphate (dihexadecanoyl, n-C16:0)  (cytosol)
   Genes: bin_101_peg_783

30. Diacylglycerol kinase (n-C16:1) (DAGK161)
   1,2-Diacyl-sn-glycerol (dihexadec-9-enoyl, n-C16:1) + ATP → ADP + H+ + 1,2-dihexadec-9-enoyl-sn-glycerol 3-phosphate  (cytosol)

31. CDP-diacylglycerol synthetase (n-C16:1) (DASYN161), EC 2.7.7.41
   CTP + H+ + 1,2-dihexadec-9-enoyl-sn-glycerol 3-phosphate → CDP-1,2-dihexadec-9-enoylglycerol + Diphosphate  (cytosol)
   Genes: bin_101_peg_1077 or bin_101_peg_1433

32. Phosphatidylglycerol synthase (n-C16:1) (PGSA161), EC 2.7.8.5
   CDP-1,2-dihexadec-9-enoylglycerol + Glycerol 3-phosphate → CMP + H+ + Phosphatidylglycerophosphate (dihexadec-9-enoyl, n-C16:1)  (cytosol)
   Genes: bin_101_peg_783

33. Diacylglycerol kinase (n-C18:0) (DAGK180)
   1,2-Diacyl-sn-glycerol (dioctadecanoyl, n-C18:0) + ATP → ADP + H+ + 1,2-dioctadecanoyl-sn-glycerol 3-phosphate  (cytosol)

34. CDP-diacylglycerol synthetase (n-C18:0) (DASYN180), EC 2.7.7.41
   CTP + H+ + 1,2-dioctadecanoyl-sn-glycerol 3-phosphate → CDP-1,2-dioctadecanoylglycerol + Diphosphate  (cytosol)
   Genes: bin_101_peg_1077 or bin_101_peg_1433

35. Phosphatidylglycerol synthase (n-C18:0) (PGSA180), EC 2.7.8.5
   CDP-1,2-dioctadecanoylglycerol + Glycerol 3-phosphate → CMP + H+ + Phosphatidylglycerophosphate (dioctadecanoyl, n-C18:0)  (cytosol)
   Genes: bin_101_peg_783

36. Diacylglycerol kinase (n-C18:1) (DAGK181)
   1,2-Diacyl-sn-glycerol (dioctadec-11-enoyl, n-C18:1) + ATP → ADP + H+ + 1,2-dioctadec-11-enoyl-sn-glycerol 3-phosphate  (cytosol)

37. CDP-diacylglycerol synthetase (n-C18:1) (DASYN181), EC 2.7.7.41
   CTP + H+ + 1,2-dioctadec-11-enoyl-sn-glycerol 3-phosphate → CDP-1,2-dioctadec-11-enoylglycerol + Diphosphate  (cytosol)
   Genes: bin_101_peg_1077 or bin_101_peg_1433

38. Phosphatidylglycerol synthase (n-C18:1) (PGSA181), EC 2.7.8.5
   CDP-1,2-dioctadec-11-enoylglycerol + Glycerol 3-phosphate → CMP + H+ + Phosphatidylglycerophosphate (dioctadec-11-enoyl, n-C18:1)  (cytosol)
   Genes: bin_101_peg_783

39. Glycerol 3 phosphate dehydrogenase  NAD (G3PD1ir), EC 1.1.1.8, 1.1.1.94
   Dihydroxyacetone phosphate + H+ + NADH ⇌ Glycerol 3-phosphate + NAD+  (cytosol)
   Genes: bin_101_peg_1591 or bin_101_peg_52

40. Glycerol-3-phosphate acyltransferase (C12:0) (G3PAT120), EC 2.3.1.15
   Dodecanoyl-ACP (n-C12:0ACP) + Glycerol 3-phosphate → 1-dodecanoyl-sn-glycerol 3-phosphate + Acyl carrier protein  (cytosol)
   Genes: bin_101_peg_1351

41. 1-tetradecanoyl-sn-glycerol 3-phosphate O-acyltransferase (n-C12:0) (AGPAT120), EC 2.3.1.51
   1-dodecanoyl-sn-glycerol 3-phosphate + Dodecanoyl-ACP (n-C12:0ACP) → Acyl carrier protein + 1,2-didodecanoyl-sn-glycerol 3-phosphate  (cytosol)

42. Glycerol-3-phosphate acyltransferase (C16:1) (G3PAT161), EC 2.3.1.15
   Glycerol 3-phosphate + Cis-hexadec-9-enoyl-[acyl-carrier protein] (n-C16:1) → 1-hexadec-9-enoyl-sn-glycerol 3-phosphate + Acyl carrier protein  (cytosol)
   Genes: bin_101_peg_1351

43. 1-hexadec-7-enoyl-sn-glycerol 3-phosphate O-acyltransferase (n-C16:1) (AGPAT161), EC 2.3.1.51
   1-hexadec-9-enoyl-sn-glycerol 3-phosphate + Cis-hexadec-9-enoyl-[acyl-carrier protein] (n-C16:1) → Acyl carrier protein + 1,2-dihexadec-9-enoyl-sn-glycerol 3-phosphate  (cytosol)

44. Lysophospholipase L2 (2-acylglycerophosphoglycerol, n-C12:0) (LPLIPAL2G120)
   2-Acyl-sn-glycero-3-phosphoglycerol (n-C12:0) + H2O → Dodecanoate (n-C12:0) + Glycerophosphoglycerol + H+  (cytosol)

45. Glycerophosphodiester phosphodiesterase (Glycerophosphoglycerol) (GPDDA4), EC 3.1.4.46
   Glycerophosphoglycerol + H2O → Glycerol 3-phosphate + Glycerol + H+  (cytosol)

46. Lysophospholipase L2 (2-acylglycerophosphoglycerol, n-C16:1) (LPLIPAL2G161)
   2-Acyl-sn-glycero-3-phosphoglycerol (n-C16:1) + H2O → Glycerophosphoglycerol + H+ + Hexadecenoate (n-C16:1)  (cytosol)

47. Phosphatidate phosphatase (periplasmic, n-C12:0) (PAPA120pp)
   H2O + 1,2-didodecanoyl-sn-glycerol 3-phosphate → 1,2-Diacyl-sn-glycerol (didodecanoyl, n-C12:0) + Phosphate  (periplasm)

48. Phosphatidate phosphatase (periplasmic, n-C16:1) (PAPA161pp)
   H2O + 1,2-dihexadec-9-enoyl-sn-glycerol 3-phosphate → 1,2-Diacyl-sn-glycerol (dihexadec-9-enoyl, n-C16:1) + Phosphate  (periplasm)

49. Phosphatidylglycerol phosphate phosphatase (periplasm, n-C14:0) (PGPP120pp), EC 3.1.3.27
   H2O + Phosphatidylglycerophosphate (didodecanoyl, n-C12:0) → Phosphatidylglycerol (didodecanoyl, n-C12:0) + Phosphate  (periplasm)

50. Phospholipase A1 (phosphatidylglycerol, n-C12:0) (periplasm) (PLIPA1G120pp)
   H2O + Phosphatidylglycerol (didodecanoyl, n-C12:0) → 2-Acyl-sn-glycero-3-phosphoglycerol (n-C12:0) + Dodecanoate (n-C12:0) + H+  (periplasm)

51. Phosphatidylglycerol phosphate phosphatase (periplasm, n-C14:0) (PGPP140pp)
   H2O + Phosphatidylglycerophosphate (ditetradecanoyl, n-C14:0) → Phosphatidylglycerol (ditetradecanoyl, n-C14:0) + Phosphate  (periplasm)

52. Cardiolipin synthase (periplasmic, n-C14:0) (CLPNS140pp)
   2 Phosphatidylglycerol (ditetradecanoyl, n-C14:0) ⇌ Cardiolipin (tetratetradecanoyl, n-C14:0) + Glycerol  (periplasm)

53. Cardiolipin hydrolase (periplasm, n-C14:0) (CLPNH140pp)
   Cardiolipin (tetratetradecanoyl, n-C14:0) + H2O → H+ + 1,2-ditetradecanoyl-sn-glycerol 3-phosphate + Phosphatidylglycerol (ditetradecanoyl, n-C14:0)  (periplasm)

54. Phosphatidate phosphatase (periplasmic, n-C14:0) (PAPA140pp)
   H2O + 1,2-ditetradecanoyl-sn-glycerol 3-phosphate → 1,2-Diacyl-sn-glycerol (ditetradecanoyl, n-C14:0) + Phosphate  (periplasm)

55. Phospholipase A1 (phosphatidylglycerol, n-C14:0) (periplasm) (PLIPA1G140pp)
   H2O + Phosphatidylglycerol (ditetradecanoyl, n-C14:0) → 2-Acyl-sn-glycero-3-phosphoglycerol (n-C14:0) + H+ + Tetradecanoate (n-C14:0)  (periplasm)

56. Cardiolipin synthase (periplasmic, n-C14:1) (CLPNS141pp)
   2 Phosphatidylglycerol (ditetradec-7-enoyl, n-C14:1) ⇌ Cardiolipin (tetratetradec-7-enoyl, n-C14:1) + Glycerol  (periplasm)

57. Cardiolipin hydrolase (periplasm, n-C14:1) (CLPNH141pp)
   Cardiolipin (tetratetradec-7-enoyl, n-C14:1) + H2O → H+ + 1,2-ditetradec-7-enoyl-sn-glycerol 3-phosphate + Phosphatidylglycerol (ditetradec-7-enoyl, n-C14:1)  (periplasm)

58. Phosphatidate phosphatase (periplasmic, n-C14:1) (PAPA141pp)
   H2O + 1,2-ditetradec-7-enoyl-sn-glycerol 3-phosphate → 1,2-Diacyl-sn-glycerol (ditetradec-7-enoyl, n-C14:1) + Phosphate  (periplasm)

59. Phospholipase A1 (phosphatidylglycerol, n-C14:1) (periplasm) (PLIPA1G141pp)
   H2O + Phosphatidylglycerol (ditetradec-7-enoyl, n-C14:1) → 2-Acyl-sn-glycero-3-phosphoglycerol (n-C14:1) + H+ + Tetradecenoate (n-C14:1)  (periplasm)

60. Cardiolipin synthase (periplasmic, n-C16:0) (CLPNS160pp)
   2 Phosphatidylglycerol (dihexadecanoyl, n-C16:0) ⇌ Cardiolipin (tetrahexadecanoyl, n-C16:0) + Glycerol  (periplasm)

61. Cardiolipin hydrolase (periplasm, n-C16:0) (CLPNH160pp)
   Cardiolipin (tetrahexadecanoyl, n-C16:0) + H2O → H+ + 1,2-dihexadecanoyl-sn-glycerol 3-phosphate + Phosphatidylglycerol (dihexadecanoyl, n-C16:0)  (periplasm)

62. Phosphatidate phosphatase (periplasmic, n-C16:0) (PAPA160pp), EC 3.1.3.4
   H2O + 1,2-dihexadecanoyl-sn-glycerol 3-phosphate → 1,2-Diacyl-sn-glycerol (dihexadecanoyl, n-C16:0) + Phosphate  (periplasm)

63. Phospholipase A1 (phosphatidylglycerol, n-C16:0) (periplasm) (PLIPA1G160pp)
   H2O + Phosphatidylglycerol (dihexadecanoyl, n-C16:0) → 2-Acyl-sn-glycero-3-phosphoglycerol (n-C16:0) + H+ + Hexadecanoate (n-C16:0)  (periplasm)

64. Cardiolipin synthase (periplasmic, n-C18:0) (CLPNS180pp)
   2 Phosphatidylglycerol (dioctadecanoyl, n-C18:0) ⇌ Cardiolipin (tetraoctadecanoyl, n-C18:0) + Glycerol  (periplasm)

65. Cardiolipin hydrolase (periplasm, n-C18:0) (CLPNH180pp)
   Cardiolipin (tetraoctadecanoyl, n-C18:0) + H2O → H+ + 1,2-dioctadecanoyl-sn-glycerol 3-phosphate + Phosphatidylglycerol (dioctadecanoyl, n-C18:0)  (periplasm)

66. Phosphatidate phosphatase (periplasmic, n-C18:0) (PAPA180pp)
   H2O + 1,2-dioctadecanoyl-sn-glycerol 3-phosphate → 1,2-Diacyl-sn-glycerol (dioctadecanoyl, n-C18:0) + Phosphate  (periplasm)

67. Phospholipase A1 (phosphatidylglycerol, n-C18:0) (periplasm) (PLIPA1G180pp)
   H2O + Phosphatidylglycerol (dioctadecanoyl, n-C18:0) → 2-Acyl-sn-glycero-3-phosphoglycerol (n-C18:0) + H+ + Octadecanoate (n-C18:0)  (periplasm)

68. Cardiolipin synthase (periplasmic, n-C18:1) (CLPNS181pp)
   2 Phosphatidylglycerol (dioctadec-11-enoyl, n-C18:1) ⇌ Cardiolipin (tetraoctadec-11-enoyl, n-C18:1) + Glycerol  (periplasm)

69. Cardiolipin hydrolase (periplasm, n-C18:1) (CLPNH181pp)
   Cardiolipin (tetraoctadec-11-enoyl, n-C18:1) + H2O → H+ + 1,2-dioctadec-11-enoyl-sn-glycerol 3-phosphate + Phosphatidylglycerol (dioctadec-11-enoyl, n-C18:1)  (periplasm)

70. Phosphatidate phosphatase (periplasmic, n-C18:1) (PAPA181pp)
   H2O + 1,2-dioctadec-11-enoyl-sn-glycerol 3-phosphate → 1,2-Diacyl-sn-glycerol (dioctadec-11-enoyl, n-C18:1) + Phosphate  (periplasm)

71. Phospholipase A1 (phosphatidylglycerol, n-C18:1) (periplasm) (PLIPA1G181pp)
   H2O + Phosphatidylglycerol (dioctadec-11-enoyl, n-C18:1) → 2-Acyl-sn-glycero-3-phosphoglycerol (n-C18:1) + H+ + Octadecenoate (n-C18:1)  (periplasm)

72. Phosphatidylglycerol phosphate phosphatase (periplasm, n-C14:1) (PGPP141pp)
   H2O + Phosphatidylglycerophosphate (ditetradec-7-enoyl, n-C14:1) → Phosphatidylglycerol (ditetradec-7-enoyl, n-C14:1) + Phosphate  (periplasm)

73. Phosphatidylglycerol phosphate phosphatase (periplasm, n-C16:0) (PGPP160pp), EC 3.1.3.27
   H2O + Phosphatidylglycerophosphate (dihexadecanoyl, n-C16:0) → Phosphatidylglycerol (dihexadecanoyl, n-C16:0) + Phosphate  (periplasm)

74. Phosphatidylglycerol phosphate phosphatase (periplasm, n-C16:1) (PGPP161pp), EC 3.1.3.27
   H2O + Phosphatidylglycerophosphate (dihexadec-9-enoyl, n-C16:1) → Phosphatidylglycerol (dihexadec-9-enoyl, n-C16:1) + Phosphate  (periplasm)

75. Phospholipase A1 (phosphatidylglycerol, n-C16:1) (periplasm) (PLIPA1G161pp)
   H2O + Phosphatidylglycerol (dihexadec-9-enoyl, n-C16:1) → 2-Acyl-sn-glycero-3-phosphoglycerol (n-C16:1) + H+ + Hexadecenoate (n-C16:1)  (periplasm)

76. Phosphatidylglycerol phosphate phosphatase (periplasm, n-C18:0) (PGPP180pp), EC 3.1.3.27
   H2O + Phosphatidylglycerophosphate (dioctadecanoyl, n-C18:0) → Phosphatidylglycerol (dioctadecanoyl, n-C18:0) + Phosphate  (periplasm)

77. Phosphatidylglycerol phosphate phosphatase (periplasm, n-C18:1) (PGPP181pp), EC 3.1.3.27
   H2O + Phosphatidylglycerophosphate (dioctadec-11-enoyl, n-C18:1) → Phosphatidylglycerol (dioctadec-11-enoyl, n-C18:1) + Phosphate  (periplasm)

78. Phospholipase A1 (phosphatidylethanolamine, n-C12:0) (periplasm) (PLIPA1E120pp)
   H2O + Phosphatidylethanolamine (didodecanoyl, n-C12:0) → 2-Acyl-sn-glycero-3-phosphoethanolamine (n-C12:0) + Dodecanoate (n-C12:0) + H+  (periplasm)

79. Phospholipase A1 (phosphatidylethanolamine, n-C14:1) (periplasm) (PLIPA1E141pp)
   H2O + Phosphatidylethanolamine (ditetradec-7-enoyl, n-C14:1) → 2-Acyl-sn-glycero-3-phosphoethanolamine (n-C14:1) + H+ + Tetradecenoate (n-C14:1)  (periplasm)

80. Phospholipase A1 (phosphatidylethanolamine, n-C16:1) (periplasm) (PLIPA1E161pp)
   H2O + Phosphatidylethanolamine (dihexadec-9enoyl, n-C16:1) → 2-Acyl-sn-glycero-3-phosphoethanolamine (n-C16:1) + H+ + Hexadecenoate (n-C16:1)  (periplasm)